# Microsomal triglyceride transfer protein large subunit (gene MTTP, UniProt P55157, HMDBP01619, locus 4q24) (part 21 of 35)

Organism: Homo sapiens

## Associated metabolites
TG(20:1(11Z)/20:3n6/O-18:0) (PMID 7545943); TG(20:1(11Z)/20:4(5Z,8Z,11Z,14Z)/20:1(11Z)) (PMID 7545943); TG(20:1(11Z)/20:4(5Z,8Z,11Z,14Z)/20:3(5Z,8Z,11Z)) (PMID 7545943); TG(20:1(11Z)/20:4(5Z,8Z,11Z,14Z)/22:1(13Z)) (PMID 7545943); TG(20:1(11Z)/20:4(5Z,8Z,11Z,14Z)/24:1(15Z)) (PMID 7545943); TG(20:1(11Z)/20:4(5Z,8Z,11Z,14Z)/18:2(9Z,12Z)) (PMID 7545943); TG(20:1(11Z)/20:4(5Z,8Z,11Z,14Z)/18:3(6Z,9Z,12Z)) (PMID 7545943); TG(20:1(11Z)/20:4(5Z,8Z,11Z,14Z)/20:2n6) (PMID 7545943); TG(20:1(11Z)/20:4(5Z,8Z,11Z,14Z)/20:3n6) (PMID 7545943); TG(20:1(11Z)/20:4(5Z,8Z,11Z,14Z)/22:2(13Z,16Z)) (PMID 7545943); TG(20:1(11Z)/20:4(5Z,8Z,11Z,14Z)/22:4(7Z,10Z,13Z,16Z)) (PMID 7545943); TG(20:1(11Z)/20:4(5Z,8Z,11Z,14Z)/22:5(4Z,7Z,10Z,13Z,16Z)) (PMID 7545943); TG(20:1(11Z)/20:4(5Z,8Z,11Z,14Z)/18:3(9Z,12Z,15Z)) (PMID 7545943); TG(20:1(11Z)/20:4(5Z,8Z,11Z,14Z)/18:4(6Z,9Z,12Z,15Z)) (PMID 7545943); TG(20:1(11Z)/20:4(5Z,8Z,11Z,14Z)/20:4(8Z,11Z,14Z,17Z)) (PMID 7545943); TG(20:1(11Z)/20:4(5Z,8Z,11Z,14Z)/20:5(5Z,8Z,11Z,14Z,17Z)) (PMID 7545943); TG(20:1(11Z)/20:4(5Z,8Z,11Z,14Z)/22:5(7Z,10Z,13Z,16Z,19Z)) (PMID 7545943); TG(20:1(11Z)/20:4(5Z,8Z,11Z,14Z)/22:6(4Z,7Z,10Z,13Z,16Z,19Z)) (PMID 7545943); TG(20:1(11Z)/20:4(5Z,8Z,11Z,14Z)/O-18:0) (PMID 7545943); TG(20:1(11Z)/22:2(13Z,16Z)/20:1(11Z)) (PMID 7545943); TG(20:1(11Z)/22:2(13Z,16Z)/20:3(5Z,8Z,11Z)) (PMID 7545943); TG(20:1(11Z)/22:2(13Z,16Z)/22:1(13Z)) (PMID 7545943); TG(20:1(11Z)/22:2(13Z,16Z)/24:1(15Z)) (PMID 7545943); TG(20:1(11Z)/22:2(13Z,16Z)/18:2(9Z,12Z)) (PMID 7545943); TG(20:1(11Z)/22:2(13Z,16Z)/18:3(6Z,9Z,12Z)) (PMID 7545943); TG(20:1(11Z)/22:2(13Z,16Z)/20:2n6) (PMID 7545943); TG(20:1(11Z)/22:2(13Z,16Z)/20:3n6) (PMID 7545943); TG(20:1(11Z)/22:2(13Z,16Z)/20:4(5Z,8Z,11Z,14Z)) (PMID 7545943); TG(20:1(11Z)/22:2(13Z,16Z)/22:2(13Z,16Z)) (PMID 7545943); TG(20:1(11Z)/22:2(13Z,16Z)/22:4(7Z,10Z,13Z,16Z)) (PMID 7545943); TG(20:1(11Z)/22:2(13Z,16Z)/22:5(4Z,7Z,10Z,13Z,16Z)) (PMID 7545943); TG(20:1(11Z)/22:2(13Z,16Z)/18:3(9Z,12Z,15Z)) (PMID 7545943); TG(20:1(11Z)/22:2(13Z,16Z)/18:4(6Z,9Z,12Z,15Z)) (PMID 7545943); TG(20:1(11Z)/22:2(13Z,16Z)/20:4(8Z,11Z,14Z,17Z)) (PMID 7545943); TG(20:1(11Z)/22:2(13Z,16Z)/20:5(5Z,8Z,11Z,14Z,17Z)) (PMID 7545943); TG(20:1(11Z)/22:2(13Z,16Z)/22:5(7Z,10Z,13Z,16Z,19Z)) (PMID 7545943); TG(20:1(11Z)/22:2(13Z,16Z)/22:6(4Z,7Z,10Z,13Z,16Z,19Z)) (PMID 7545943); TG(20:1(11Z)/22:2(13Z,16Z)/O-18:0) (PMID 7545943); TG(20:1(11Z)/22:4(7Z,10Z,13Z,16Z)/20:1(11Z)) (PMID 7545943); TG(20:1(11Z)/22:4(7Z,10Z,13Z,16Z)/20:3(5Z,8Z,11Z)) (PMID 7545943); TG(20:1(11Z)/22:4(7Z,10Z,13Z,16Z)/22:1(13Z)) (PMID 7545943); TG(20:1(11Z)/22:4(7Z,10Z,13Z,16Z)/24:1(15Z)) (PMID 7545943); TG(20:1(11Z)/22:4(7Z,10Z,13Z,16Z)/18:2(9Z,12Z)) (PMID 7545943); TG(20:1(11Z)/22:4(7Z,10Z,13Z,16Z)/18:3(6Z,9Z,12Z)) (PMID 7545943); TG(20:1(11Z)/22:4(7Z,10Z,13Z,16Z)/20:2n6) (PMID 7545943); TG(20:1(11Z)/22:4(7Z,10Z,13Z,16Z)/20:3n6) (PMID 7545943); TG(20:1(11Z)/22:4(7Z,10Z,13Z,16Z)/20:4(5Z,8Z,11Z,14Z)) (PMID 7545943); TG(20:1(11Z)/22:4(7Z,10Z,13Z,16Z)/22:2(13Z,16Z)) (PMID 7545943); TG(20:1(11Z)/22:4(7Z,10Z,13Z,16Z)/22:4(7Z,10Z,13Z,16Z)) (PMID 7545943); TG(20:1(11Z)/22:4(7Z,10Z,13Z,16Z)/22:5(4Z,7Z,10Z,13Z,16Z)) (PMID 7545943); TG(20:1(11Z)/22:4(7Z,10Z,13Z,16Z)/18:3(9Z,12Z,15Z)) (PMID 7545943); TG(20:1(11Z)/22:4(7Z,10Z,13Z,16Z)/18:4(6Z,9Z,12Z,15Z)) (PMID 7545943); TG(20:1(11Z)/22:4(7Z,10Z,13Z,16Z)/20:4(8Z,11Z,14Z,17Z)) (PMID 7545943); TG(20:1(11Z)/22:4(7Z,10Z,13Z,16Z)/20:5(5Z,8Z,11Z,14Z,17Z)) (PMID 7545943); TG(20:1(11Z)/22:4(7Z,10Z,13Z,16Z)/22:5(7Z,10Z,13Z,16Z,19Z)) (PMID 7545943); TG(20:1(11Z)/22:4(7Z,10Z,13Z,16Z)/22:6(4Z,7Z,10Z,13Z,16Z,19Z)) (PMID 7545943); TG(20:1(11Z)/22:4(7Z,10Z,13Z,16Z)/O-18:0) (PMID 7545943); TG(20:1(11Z)/22:5(4Z,7Z,10Z,13Z,16Z)/20:1(11Z)) (PMID 7545943); TG(20:1(11Z)/22:5(4Z,7Z,10Z,13Z,16Z)/20:3(5Z,8Z,11Z)) (PMID 7545943); TG(20:1(11Z)/22:5(4Z,7Z,10Z,13Z,16Z)/22:1(13Z)) (PMID 7545943); TG(20:1(11Z)/22:5(4Z,7Z,10Z,13Z,16Z)/24:1(15Z)) (PMID 7545943); TG(20:1(11Z)/22:5(4Z,7Z,10Z,13Z,16Z)/18:2(9Z,12Z)) (PMID 7545943); TG(20:1(11Z)/22:5(4Z,7Z,10Z,13Z,16Z)/18:3(6Z,9Z,12Z)) (PMID 7545943); TG(20:1(11Z)/22:5(4Z,7Z,10Z,13Z,16Z)/20:2n6) (PMID 7545943); TG(20:1(11Z)/22:5(4Z,7Z,10Z,13Z,16Z)/20:3n6) (PMID 7545943); TG(20:1(11Z)/22:5(4Z,7Z,10Z,13Z,16Z)/20:4(5Z,8Z,11Z,14Z)) (PMID 7545943); TG(20:1(11Z)/22:5(4Z,7Z,10Z,13Z,16Z)/22:2(13Z,16Z)) (PMID 7545943); TG(20:1(11Z)/22:5(4Z,7Z,10Z,13Z,16Z)/22:4(7Z,10Z,13Z,16Z)) (PMID 7545943); TG(20:1(11Z)/22:5(4Z,7Z,10Z,13Z,16Z)/22:5(4Z,7Z,10Z,13Z,16Z)) (PMID 7545943); TG(20:1(11Z)/22:5(4Z,7Z,10Z,13Z,16Z)/18:3(9Z,12Z,15Z)) (PMID 7545943); TG(20:1(11Z)/22:5(4Z,7Z,10Z,13Z,16Z)/18:4(6Z,9Z,12Z,15Z)) (PMID 7545943); TG(20:1(11Z)/22:5(4Z,7Z,10Z,13Z,16Z)/20:4(8Z,11Z,14Z,17Z)) (PMID 7545943); TG(20:1(11Z)/22:5(4Z,7Z,10Z,13Z,16Z)/20:5(5Z,8Z,11Z,14Z,17Z)) (PMID 7545943); TG(20:1(11Z)/22:5(4Z,7Z,10Z,13Z,16Z)/22:5(7Z,10Z,13Z,16Z,19Z)) (PMID 7545943); TG(20:1(11Z)/22:5(4Z,7Z,10Z,13Z,16Z)/22:6(4Z,7Z,10Z,13Z,16Z,19Z)) (PMID 7545943); TG(20:1(11Z)/22:5(4Z,7Z,10Z,13Z,16Z)/O-18:0) (PMID 7545943); TG(20:1(11Z)/18:3(9Z,12Z,15Z)/20:1(11Z)) (PMID 7545943); TG(20:1(11Z)/18:3(9Z,12Z,15Z)/20:3(5Z,8Z,11Z)) (PMID 7545943); TG(20:1(11Z)/18:3(9Z,12Z,15Z)/22:1(13Z)) (PMID 7545943); TG(20:1(11Z)/18:3(9Z,12Z,15Z)/24:1(15Z)) (PMID 7545943); TG(20:1(11Z)/18:3(9Z,12Z,15Z)/18:2(9Z,12Z)) (PMID 7545943); TG(20:1(11Z)/18:3(9Z,12Z,15Z)/18:3(6Z,9Z,12Z)) (PMID 7545943); TG(20:1(11Z)/18:3(9Z,12Z,15Z)/20:2n6) (PMID 7545943); TG(20:1(11Z)/18:3(9Z,12Z,15Z)/20:3n6) (PMID 7545943); TG(20:1(11Z)/18:3(9Z,12Z,15Z)/20:4(5Z,8Z,11Z,14Z)) (PMID 7545943); TG(20:1(11Z)/18:3(9Z,12Z,15Z)/22:2(13Z,16Z)) (PMID 7545943); TG(20:1(11Z)/18:3(9Z,12Z,15Z)/22:4(7Z,10Z,13Z,16Z)) (PMID 7545943); TG(20:1(11Z)/18:3(9Z,12Z,15Z)/22:5(4Z,7Z,10Z,13Z,16Z)) (PMID 7545943); TG(20:1(11Z)/18:3(9Z,12Z,15Z)/18:3(9Z,12Z,15Z)) (PMID 7545943); TG(20:1(11Z)/18:3(9Z,12Z,15Z)/18:4(6Z,9Z,12Z,15Z)) (PMID 7545943); TG(20:1(11Z)/18:3(9Z,12Z,15Z)/20:4(8Z,11Z,14Z,17Z)) (PMID 7545943); TG(20:1(11Z)/18:3(9Z,12Z,15Z)/20:5(5Z,8Z,11Z,14Z,17Z)) (PMID 7545943); TG(20:1(11Z)/18:3(9Z,12Z,15Z)/22:5(7Z,10Z,13Z,16Z,19Z)) (PMID 7545943); TG(20:1(11Z)/18:3(9Z,12Z,15Z)/22:6(4Z,7Z,10Z,13Z,16Z,19Z)) (PMID 7545943); TG(20:1(11Z)/18:3(9Z,12Z,15Z)/O-18:0) (PMID 7545943); TG(20:1(11Z)/18:4(6Z,9Z,12Z,15Z)/20:1(11Z)) (PMID 7545943); TG(20:1(11Z)/18:4(6Z,9Z,12Z,15Z)/20:3(5Z,8Z,11Z)) (PMID 7545943); TG(20:1(11Z)/18:4(6Z,9Z,12Z,15Z)/22:1(13Z)) (PMID 7545943); TG(20:1(11Z)/18:4(6Z,9Z,12Z,15Z)/24:1(15Z)) (PMID 7545943); TG(20:1(11Z)/18:4(6Z,9Z,12Z,15Z)/18:2(9Z,12Z)) (PMID 7545943); TG(20:1(11Z)/18:4(6Z,9Z,12Z,15Z)/18:3(6Z,9Z,12Z)) (PMID 7545943); TG(20:1(11Z)/18:4(6Z,9Z,12Z,15Z)/20:2n6) (PMID 7545943); TG(20:1(11Z)/18:4(6Z,9Z,12Z,15Z)/20:3n6) (PMID 7545943); TG(20:1(11Z)/18:4(6Z,9Z,12Z,15Z)/20:4(5Z,8Z,11Z,14Z)) (PMID 7545943); TG(20:1(11Z)/18:4(6Z,9Z,12Z,15Z)/22:2(13Z,16Z)) (PMID 7545943); TG(20:1(11Z)/18:4(6Z,9Z,12Z,15Z)/22:4(7Z,10Z,13Z,16Z)) (PMID 7545943); TG(20:1(11Z)/18:4(6Z,9Z,12Z,15Z)/22:5(4Z,7Z,10Z,13Z,16Z)) (PMID 7545943); TG(20:1(11Z)/18:4(6Z,9Z,12Z,15Z)/18:3(9Z,12Z,15Z)) (PMID 7545943); TG(20:1(11Z)/18:4(6Z,9Z,12Z,15Z)/18:4(6Z,9Z,12Z,15Z)) (PMID 7545943); TG(20:1(11Z)/18:4(6Z,9Z,12Z,15Z)/20:4(8Z,11Z,14Z,17Z)) (PMID 7545943); TG(20:1(11Z)/18:4(6Z,9Z,12Z,15Z)/20:5(5Z,8Z,11Z,14Z,17Z)) (PMID 7545943); TG(20:1(11Z)/18:4(6Z,9Z,12Z,15Z)/22:5(7Z,10Z,13Z,16Z,19Z)) (PMID 7545943); TG(20:1(11Z)/18:4(6Z,9Z,12Z,15Z)/22:6(4Z,7Z,10Z,13Z,16Z,19Z)) (PMID 7545943); TG(20:1(11Z)/18:4(6Z,9Z,12Z,15Z)/O-18:0) (PMID 7545943); TG(20:1(11Z)/20:4(8Z,11Z,14Z,17Z)/20:1(11Z)) (PMID 7545943); TG(20:1(11Z)/20:4(8Z,11Z,14Z,17Z)/20:3(5Z,8Z,11Z)) (PMID 7545943); TG(20:1(11Z)/20:4(8Z,11Z,14Z,17Z)/22:1(13Z)) (PMID 7545943); TG(20:1(11Z)/20:4(8Z,11Z,14Z,17Z)/24:1(15Z)) (PMID 7545943); TG(20:1(11Z)/20:4(8Z,11Z,14Z,17Z)/18:2(9Z,12Z)) (PMID 7545943); TG(20:1(11Z)/20:4(8Z,11Z,14Z,17Z)/18:3(6Z,9Z,12Z)) (PMID 7545943); TG(20:1(11Z)/20:4(8Z,11Z,14Z,17Z)/20:2n6) (PMID 7545943); TG(20:1(11Z)/20:4(8Z,11Z,14Z,17Z)/20:3n6) (PMID 7545943); TG(20:1(11Z)/20:4(8Z,11Z,14Z,17Z)/20:4(5Z,8Z,11Z,14Z)) (PMID 7545943); TG(20:1(11Z)/20:4(8Z,11Z,14Z,17Z)/22:2(13Z,16Z)) (PMID 7545943); TG(20:1(11Z)/20:4(8Z,11Z,14Z,17Z)/22:4(7Z,10Z,13Z,16Z)) (PMID 7545943); TG(20:1(11Z)/20:4(8Z,11Z,14Z,17Z)/22:5(4Z,7Z,10Z,13Z,16Z)) (PMID 7545943); TG(20:1(11Z)/20:4(8Z,11Z,14Z,17Z)/18:3(9Z,12Z,15Z)) (PMID 7545943); TG(20:1(11Z)/20:4(8Z,11Z,14Z,17Z)/18:4(6Z,9Z,12Z,15Z)) (PMID 7545943); TG(20:1(11Z)/20:4(8Z,11Z,14Z,17Z)/20:4(8Z,11Z,14Z,17Z)) (PMID 7545943); TG(20:1(11Z)/20:4(8Z,11Z,14Z,17Z)/20:5(5Z,8Z,11Z,14Z,17Z)) (PMID 7545943); TG(20:1(11Z)/20:4(8Z,11Z,14Z,17Z)/22:5(7Z,10Z,13Z,16Z,19Z)) (PMID 7545943); TG(20:1(11Z)/20:4(8Z,11Z,14Z,17Z)/22:6(4Z,7Z,10Z,13Z,16Z,19Z)) (PMID 7545943); TG(20:1(11Z)/20:4(8Z,11Z,14Z,17Z)/O-18:0) (PMID 7545943); TG(20:1(11Z)/20:5(5Z,8Z,11Z,14Z,17Z)/20:1(11Z)) (PMID 7545943); TG(20:1(11Z)/20:5(5Z,8Z,11Z,14Z,17Z)/20:3(5Z,8Z,11Z)) (PMID 7545943); TG(20:1(11Z)/20:5(5Z,8Z,11Z,14Z,17Z)/22:1(13Z)) (PMID 7545943); TG(20:1(11Z)/20:5(5Z,8Z,11Z,14Z,17Z)/24:1(15Z)) (PMID 7545943); TG(20:1(11Z)/20:5(5Z,8Z,11Z,14Z,17Z)/18:2(9Z,12Z)) (PMID 7545943); TG(20:1(11Z)/20:5(5Z,8Z,11Z,14Z,17Z)/18:3(6Z,9Z,12Z)) (PMID 7545943); TG(20:1(11Z)/20:5(5Z,8Z,11Z,14Z,17Z)/20:2n6) (PMID 7545943); TG(20:1(11Z)/20:5(5Z,8Z,11Z,14Z,17Z)/20:3n6) (PMID 7545943); TG(20:1(11Z)/20:5(5Z,8Z,11Z,14Z,17Z)/20:4(5Z,8Z,11Z,14Z)) (PMID 7545943); TG(20:1(11Z)/20:5(5Z,8Z,11Z,14Z,17Z)/22:2(13Z,16Z)) (PMID 7545943); TG(20:1(11Z)/20:5(5Z,8Z,11Z,14Z,17Z)/22:4(7Z,10Z,13Z,16Z)) (PMID 7545943); TG(20:1(11Z)/20:5(5Z,8Z,11Z,14Z,17Z)/22:5(4Z,7Z,10Z,13Z,16Z)) (PMID 7545943); TG(20:1(11Z)/20:5(5Z,8Z,11Z,14Z,17Z)/18:3(9Z,12Z,15Z)) (PMID 7545943); TG(20:1(11Z)/20:5(5Z,8Z,11Z,14Z,17Z)/18:4(6Z,9Z,12Z,15Z)) (PMID 7545943); TG(20:1(11Z)/20:5(5Z,8Z,11Z,14Z,17Z)/20:4(8Z,11Z,14Z,17Z)) (PMID 7545943); TG(20:1(11Z)/20:5(5Z,8Z,11Z,14Z,17Z)/20:5(5Z,8Z,11Z,14Z,17Z)) (PMID 7545943); TG(20:1(11Z)/20:5(5Z,8Z,11Z,14Z,17Z)/22:5(7Z,10Z,13Z,16Z,19Z)) (PMID 7545943); TG(20:1(11Z)/20:5(5Z,8Z,11Z,14Z,17Z)/22:6(4Z,7Z,10Z,13Z,16Z,19Z)) (PMID 7545943); TG(20:1(11Z)/20:5(5Z,8Z,11Z,14Z,17Z)/O-18:0) (PMID 7545943); TG(20:1(11Z)/22:5(7Z,10Z,13Z,16Z,19Z)/20:1(11Z)) (PMID 7545943); TG(20:1(11Z)/22:5(7Z,10Z,13Z,16Z,19Z)/20:3(5Z,8Z,11Z)) (PMID 7545943); TG(20:1(11Z)/22:5(7Z,10Z,13Z,16Z,19Z)/22:1(13Z)) (PMID 7545943); TG(20:1(11Z)/22:5(7Z,10Z,13Z,16Z,19Z)/24:1(15Z)) (PMID 7545943); TG(20:1(11Z)/22:5(7Z,10Z,13Z,16Z,19Z)/18:2(9Z,12Z)) (PMID 7545943); TG(20:1(11Z)/22:5(7Z,10Z,13Z,16Z,19Z)/18:3(6Z,9Z,12Z)) (PMID 7545943); TG(20:1(11Z)/22:5(7Z,10Z,13Z,16Z,19Z)/20:2n6) (PMID 7545943); TG(20:1(11Z)/22:5(7Z,10Z,13Z,16Z,19Z)/20:3n6) (PMID 7545943); TG(20:1(11Z)/22:5(7Z,10Z,13Z,16Z,19Z)/20:4(5Z,8Z,11Z,14Z)) (PMID 7545943); TG(20:1(11Z)/22:5(7Z,10Z,13Z,16Z,19Z)/22:2(13Z,16Z)) (PMID 7545943); TG(20:1(11Z)/22:5(7Z,10Z,13Z,16Z,19Z)/22:4(7Z,10Z,13Z,16Z)) (PMID 7545943); TG(20:1(11Z)/22:5(7Z,10Z,13Z,16Z,19Z)/22:5(4Z,7Z,10Z,13Z,16Z)) (PMID 7545943); TG(20:1(11Z)/22:5(7Z,10Z,13Z,16Z,19Z)/18:3(9Z,12Z,15Z)) (PMID 7545943); TG(20:1(11Z)/22:5(7Z,10Z,13Z,16Z,19Z)/18:4(6Z,9Z,12Z,15Z)) (PMID 7545943); TG(20:1(11Z)/22:5(7Z,10Z,13Z,16Z,19Z)/20:4(8Z,11Z,14Z,17Z)) (PMID 7545943); TG(20:1(11Z)/22:5(7Z,10Z,13Z,16Z,19Z)/20:5(5Z,8Z,11Z,14Z,17Z)) (PMID 7545943); TG(20:1(11Z)/22:5(7Z,10Z,13Z,16Z,19Z)/22:5(7Z,10Z,13Z,16Z,19Z)) (PMID 7545943); TG(20:1(11Z)/22:5(7Z,10Z,13Z,16Z,19Z)/22:6(4Z,7Z,10Z,13Z,16Z,19Z)) (PMID 7545943); TG(20:1(11Z)/22:5(7Z,10Z,13Z,16Z,19Z)/O-18:0) (PMID 7545943); TG(20:1(11Z)/22:6(4Z,7Z,10Z,13Z,16Z,19Z)/20:1(11Z)) (PMID 7545943); TG(20:1(11Z)/22:6(4Z,7Z,10Z,13Z,16Z,19Z)/20:3(5Z,8Z,11Z)) (PMID 7545943); TG(20:1(11Z)/22:6(4Z,7Z,10Z,13Z,16Z,19Z)/22:1(13Z)) (PMID 7545943); TG(20:1(11Z)/22:6(4Z,7Z,10Z,13Z,16Z,19Z)/24:1(15Z)) (PMID 7545943); TG(20:1(11Z)/22:6(4Z,7Z,10Z,13Z,16Z,19Z)/18:2(9Z,12Z)) (PMID 7545943); TG(20:1(11Z)/22:6(4Z,7Z,10Z,13Z,16Z,19Z)/18:3(6Z,9Z,12Z)) (PMID 7545943); TG(20:1(11Z)/22:6(4Z,7Z,10Z,13Z,16Z,19Z)/20:2n6) (PMID 7545943); TG(20:1(11Z)/22:6(4Z,7Z,10Z,13Z,16Z,19Z)/20:3n6) (PMID 7545943); TG(20:1(11Z)/22:6(4Z,7Z,10Z,13Z,16Z,19Z)/20:4(5Z,8Z,11Z,14Z)) (PMID 7545943); TG(20:1(11Z)/22:6(4Z,7Z,10Z,13Z,16Z,19Z)/22:2(13Z,16Z)) (PMID 7545943); TG(20:1(11Z)/22:6(4Z,7Z,10Z,13Z,16Z,19Z)/22:4(7Z,10Z,13Z,16Z)) (PMID 7545943); TG(20:1(11Z)/22:6(4Z,7Z,10Z,13Z,16Z,19Z)/22:5(4Z,7Z,10Z,13Z,16Z)) (PMID 7545943); TG(20:1(11Z)/22:6(4Z,7Z,10Z,13Z,16Z,19Z)/18:3(9Z,12Z,15Z)) (PMID 7545943); TG(20:1(11Z)/22:6(4Z,7Z,10Z,13Z,16Z,19Z)/18:4(6Z,9Z,12Z,15Z)) (PMID 7545943); TG(20:1(11Z)/22:6(4Z,7Z,10Z,13Z,16Z,19Z)/20:4(8Z,11Z,14Z,17Z)) (PMID 7545943); TG(20:1(11Z)/22:6(4Z,7Z,10Z,13Z,16Z,19Z)/20:5(5Z,8Z,11Z,14Z,17Z)) (PMID 7545943); TG(20:1(11Z)/22:6(4Z,7Z,10Z,13Z,16Z,19Z)/22:5(7Z,10Z,13Z,16Z,19Z)) (PMID 7545943); TG(20:1(11Z)/22:6(4Z,7Z,10Z,13Z,16Z,19Z)/22:6(4Z,7Z,10Z,13Z,16Z,19Z)) (PMID 7545943); TG(20:1(11Z)/22:6(4Z,7Z,10Z,13Z,16Z,19Z)/O-18:0) (PMID 7545943); TG(20:1(11Z)/O-18:0/20:1(11Z)) (PMID 7545943); TG(20:1(11Z)/O-18:0/20:3(5Z,8Z,11Z)) (PMID 7545943); TG(20:1(11Z)/O-18:0/22:1(13Z)) (PMID 7545943); TG(20:1(11Z)/O-18:0/24:1(15Z)) (PMID 7545943); TG(20:1(11Z)/O-18:0/18:2(9Z,12Z)) (PMID 7545943); TG(20:1(11Z)/O-18:0/18:3(6Z,9Z,12Z)) (PMID 7545943); TG(20:1(11Z)/O-18:0/20:2n6) (PMID 7545943); TG(20:1(11Z)/O-18:0/20:3n6) (PMID 7545943); TG(20:1(11Z)/O-18:0/20:4(5Z,8Z,11Z,14Z)) (PMID 7545943); TG(20:1(11Z)/O-18:0/22:2(13Z,16Z)) (PMID 7545943); TG(20:1(11Z)/O-18:0/22:4(7Z,10Z,13Z,16Z)) (PMID 7545943); TG(20:1(11Z)/O-18:0/22:5(4Z,7Z,10Z,13Z,16Z)) (PMID 7545943); TG(20:1(11Z)/O-18:0/18:3(9Z,12Z,15Z)) (PMID 7545943); TG(20:1(11Z)/O-18:0/18:4(6Z,9Z,12Z,15Z)) (PMID 7545943); TG(20:1(11Z)/O-18:0/20:4(8Z,11Z,14Z,17Z)) (PMID 7545943); TG(20:1(11Z)/O-18:0/20:5(5Z,8Z,11Z,14Z,17Z)) (PMID 7545943); TG(20:1(11Z)/O-18:0/22:5(7Z,10Z,13Z,16Z,19Z)) (PMID 7545943); TG(20:1(11Z)/O-18:0/22:6(4Z,7Z,10Z,13Z,16Z,19Z)) (PMID 7545943); TG(20:3(5Z,8Z,11Z)/14:0/20:3(5Z,8Z,11Z)) (PMID 7545943); TG(20:3(5Z,8Z,11Z)/14:0/22:1(13Z)) (PMID 7545943); TG(20:3(5Z,8Z,11Z)/14:0/24:1(15Z)) (PMID 7545943); TG(20:3(5Z,8Z,11Z)/14:0/18:2(9Z,12Z)) (PMID 7545943); TG(20:3(5Z,8Z,11Z)/14:0/18:3(6Z,9Z,12Z)) (PMID 7545943); TG(20:3(5Z,8Z,11Z)/14:0/20:2n6) (PMID 7545943); TG(20:3(5Z,8Z,11Z)/14:0/20:3n6) (PMID 7545943); TG(20:3(5Z,8Z,11Z)/14:0/20:4(5Z,8Z,11Z,14Z)) (PMID 7545943); TG(20:3(5Z,8Z,11Z)/14:0/22:2(13Z,16Z)) (PMID 7545943); TG(20:3(5Z,8Z,11Z)/14:0/22:4(7Z,10Z,13Z,16Z)) (PMID 7545943); TG(20:3(5Z,8Z,11Z)/14:0/22:5(4Z,7Z,10Z,13Z,16Z)) (PMID 7545943); TG(20:3(5Z,8Z,11Z)/14:0/18:3(9Z,12Z,15Z)) (PMID 7545943); TG(20:3(5Z,8Z,11Z)/14:0/18:4(6Z,9Z,12Z,15Z)) (PMID 7545943); TG(20:3(5Z,8Z,11Z)/14:0/20:4(8Z,11Z,14Z,17Z)) (PMID 7545943); TG(20:3(5Z,8Z,11Z)/14:0/20:5(5Z,8Z,11Z,14Z,17Z)) (PMID 7545943); TG(20:3(5Z,8Z,11Z)/14:0/22:5(7Z,10Z,13Z,16Z,19Z)) (PMID 7545943); TG(20:3(5Z,8Z,11Z)/14:0/22:6(4Z,7Z,10Z,13Z,16Z,19Z)) (PMID 7545943); TG(20:3(5Z,8Z,11Z)/14:0/O-18:0) (PMID 7545943); TG(20:3(5Z,8Z,11Z)/15:0/20:3(5Z,8Z,11Z)) (PMID 7545943); TG(20:3(5Z,8Z,11Z)/15:0/22:1(13Z)) (PMID 7545943); TG(20:3(5Z,8Z,11Z)/15:0/24:1(15Z)) (PMID 7545943); TG(20:3(5Z,8Z,11Z)/15:0/18:2(9Z,12Z)) (PMID 7545943); TG(20:3(5Z,8Z,11Z)/15:0/18:3(6Z,9Z,12Z)) (PMID 7545943); TG(20:3(5Z,8Z,11Z)/15:0/20:2n6) (PMID 7545943); TG(20:3(5Z,8Z,11Z)/15:0/20:3n6) (PMID 7545943); TG(20:3(5Z,8Z,11Z)/15:0/20:4(5Z,8Z,11Z,14Z)) (PMID 7545943); TG(20:3(5Z,8Z,11Z)/15:0/22:2(13Z,16Z)) (PMID 7545943); TG(20:3(5Z,8Z,11Z)/15:0/22:4(7Z,10Z,13Z,16Z)) (PMID 7545943); TG(20:3(5Z,8Z,11Z)/15:0/22:5(4Z,7Z,10Z,13Z,16Z)) (PMID 7545943); TG(20:3(5Z,8Z,11Z)/15:0/18:3(9Z,12Z,15Z)) (PMID 7545943); TG(20:3(5Z,8Z,11Z)/15:0/18:4(6Z,9Z,12Z,15Z)) (PMID 7545943); TG(20:3(5Z,8Z,11Z)/15:0/20:4(8Z,11Z,14Z,17Z)) (PMID 7545943); TG(20:3(5Z,8Z,11Z)/15:0/20:5(5Z,8Z,11Z,14Z,17Z)) (PMID 7545943); TG(20:3(5Z,8Z,11Z)/15:0/22:5(7Z,10Z,13Z,16Z,19Z)) (PMID 7545943); TG(20:3(5Z,8Z,11Z)/15:0/22:6(4Z,7Z,10Z,13Z,16Z,19Z)) (PMID 7545943); TG(20:3(5Z,8Z,11Z)/15:0/O-18:0) (PMID 7545943); TG(20:3(5Z,8Z,11Z)/16:0/20:3(5Z,8Z,11Z)) (PMID 7545943); TG(20:3(5Z,8Z,11Z)/16:0/22:1(13Z)) (PMID 7545943); TG(20:3(5Z,8Z,11Z)/16:0/24:1(15Z)) (PMID 7545943); TG(20:3(5Z,8Z,11Z)/16:0/18:2(9Z,12Z)) (PMID 7545943); TG(20:3(5Z,8Z,11Z)/16:0/18:3(6Z,9Z,12Z)) (PMID 7545943); TG(20:3(5Z,8Z,11Z)/16:0/20:2n6) (PMID 7545943); TG(20:3(5Z,8Z,11Z)/16:0/20:3n6) (PMID 7545943); TG(20:3(5Z,8Z,11Z)/16:0/20:4(5Z,8Z,11Z,14Z)) (PMID 7545943); TG(20:3(5Z,8Z,11Z)/16:0/22:2(13Z,16Z)) (PMID 7545943); TG(20:3(5Z,8Z,11Z)/16:0/22:4(7Z,10Z,13Z,16Z)) (PMID 7545943); TG(20:3(5Z,8Z,11Z)/16:0/22:5(4Z,7Z,10Z,13Z,16Z)) (PMID 7545943); TG(20:3(5Z,8Z,11Z)/16:0/18:3(9Z,12Z,15Z)) (PMID 7545943); TG(20:3(5Z,8Z,11Z)/16:0/18:4(6Z,9Z,12Z,15Z)) (PMID 7545943); TG(20:3(5Z,8Z,11Z)/16:0/20:4(8Z,11Z,14Z,17Z)) (PMID 7545943); TG(20:3(5Z,8Z,11Z)/16:0/20:5(5Z,8Z,11Z,14Z,17Z)) (PMID 7545943); TG(20:3(5Z,8Z,11Z)/16:0/22:5(7Z,10Z,13Z,16Z,19Z)) (PMID 7545943); TG(20:3(5Z,8Z,11Z)/16:0/22:6(4Z,7Z,10Z,13Z,16Z,19Z)) (PMID 7545943); TG(20:3(5Z,8Z,11Z)/16:0/O-18:0) (PMID 7545943); TG(20:3(5Z,8Z,11Z)/18:0/20:3(5Z,8Z,11Z)) (PMID 7545943); TG(20:3(5Z,8Z,11Z)/18:0/22:1(13Z)) (PMID 7545943); TG(20:3(5Z,8Z,11Z)/18:0/24:1(15Z)) (PMID 7545943); TG(20:3(5Z,8Z,11Z)/18:0/18:2(9Z,12Z)) (PMID 7545943); TG(20:3(5Z,8Z,11Z)/18:0/18:3(6Z,9Z,12Z)) (PMID 7545943); TG(20:3(5Z,8Z,11Z)/18:0/20:2n6) (PMID 7545943); TG(20:3(5Z,8Z,11Z)/18:0/20:3n6) (PMID 7545943); TG(20:3(5Z,8Z,11Z)/18:0/20:4(5Z,8Z,11Z,14Z)) (PMID 7545943); TG(20:3(5Z,8Z,11Z)/18:0/22:2(13Z,16Z)) (PMID 7545943); TG(20:3(5Z,8Z,11Z)/18:0/22:4(7Z,10Z,13Z,16Z)) (PMID 7545943); TG(20:3(5Z,8Z,11Z)/18:0/22:5(4Z,7Z,10Z,13Z,16Z)) (PMID 7545943); TG(20:3(5Z,8Z,11Z)/18:0/18:3(9Z,12Z,15Z)) (PMID 7545943); TG(20:3(5Z,8Z,11Z)/18:0/18:4(6Z,9Z,12Z,15Z)) (PMID 7545943); TG(20:3(5Z,8Z,11Z)/18:0/20:4(8Z,11Z,14Z,17Z)) (PMID 7545943); TG(20:3(5Z,8Z,11Z)/18:0/20:5(5Z,8Z,11Z,14Z,17Z)) (PMID 7545943); TG(20:3(5Z,8Z,11Z)/18:0/22:5(7Z,10Z,13Z,16Z,19Z)) (PMID 7545943); TG(20:3(5Z,8Z,11Z)/18:0/22:6(4Z,7Z,10Z,13Z,16Z,19Z)) (PMID 7545943); TG(20:3(5Z,8Z,11Z)/18:0/O-18:0) (PMID 7545943); TG(20:3(5Z,8Z,11Z)/20:0/20:3(5Z,8Z,11Z)) (PMID 7545943); TG(20:3(5Z,8Z,11Z)/20:0/22:1(13Z)) (PMID 7545943); TG(20:3(5Z,8Z,11Z)/20:0/24:1(15Z)) (PMID 7545943); TG(20:3(5Z,8Z,11Z)/20:0/18:2(9Z,12Z)) (PMID 7545943); TG(20:3(5Z,8Z,11Z)/20:0/18:3(6Z,9Z,12Z)) (PMID 7545943); TG(20:3(5Z,8Z,11Z)/20:0/20:2n6) (PMID 7545943); TG(20:3(5Z,8Z,11Z)/20:0/20:3n6) (PMID 7545943); TG(20:3(5Z,8Z,11Z)/20:0/20:4(5Z,8Z,11Z,14Z)) (PMID 7545943); TG(20:3(5Z,8Z,11Z)/20:0/22:2(13Z,16Z)) (PMID 7545943); TG(20:3(5Z,8Z,11Z)/20:0/22:4(7Z,10Z,13Z,16Z)) (PMID 7545943); TG(20:3(5Z,8Z,11Z)/20:0/22:5(4Z,7Z,10Z,13Z,16Z)) (PMID 7545943); TG(20:3(5Z,8Z,11Z)/20:0/18:3(9Z,12Z,15Z)) (PMID 7545943); TG(20:3(5Z,8Z,11Z)/20:0/18:4(6Z,9Z,12Z,15Z)) (PMID 7545943); TG(20:3(5Z,8Z,11Z)/20:0/20:4(8Z,11Z,14Z,17Z)) (PMID 7545943); TG(20:3(5Z,8Z,11Z)/20:0/20:5(5Z,8Z,11Z,14Z,17Z)) (PMID 7545943); TG(20:3(5Z,8Z,11Z)/20:0/22:5(7Z,10Z,13Z,16Z,19Z)) (PMID 7545943); TG(20:3(5Z,8Z,11Z)/20:0/22:6(4Z,7Z,10Z,13Z,16Z,19Z)) (PMID 7545943); TG(20:3(5Z,8Z,11Z)/20:0/O-18:0) (PMID 7545943); TG(20:3(5Z,8Z,11Z)/22:0/20:3(5Z,8Z,11Z)) (PMID 7545943); TG(20:3(5Z,8Z,11Z)/22:0/22:1(13Z)) (PMID 7545943); TG(20:3(5Z,8Z,11Z)/22:0/24:1(15Z)) (PMID 7545943); TG(20:3(5Z,8Z,11Z)/22:0/18:2(9Z,12Z)) (PMID 7545943); TG(20:3(5Z,8Z,11Z)/22:0/18:3(6Z,9Z,12Z)) (PMID 7545943); TG(20:3(5Z,8Z,11Z)/22:0/20:2n6) (PMID 7545943); TG(20:3(5Z,8Z,11Z)/22:0/20:3n6) (PMID 7545943); TG(20:3(5Z,8Z,11Z)/22:0/20:4(5Z,8Z,11Z,14Z)) (PMID 7545943); TG(20:3(5Z,8Z,11Z)/22:0/22:2(13Z,16Z)) (PMID 7545943); TG(20:3(5Z,8Z,11Z)/22:0/22:4(7Z,10Z,13Z,16Z)) (PMID 7545943); TG(20:3(5Z,8Z,11Z)/22:0/22:5(4Z,7Z,10Z,13Z,16Z)) (PMID 7545943); TG(20:3(5Z,8Z,11Z)/22:0/18:3(9Z,12Z,15Z)) (PMID 7545943); TG(20:3(5Z,8Z,11Z)/22:0/18:4(6Z,9Z,12Z,15Z)) (PMID 7545943); TG(20:3(5Z,8Z,11Z)/22:0/20:4(8Z,11Z,14Z,17Z)) (PMID 7545943); TG(20:3(5Z,8Z,11Z)/22:0/20:5(5Z,8Z,11Z,14Z,17Z)) (PMID 7545943); TG(20:3(5Z,8Z,11Z)/22:0/22:5(7Z,10Z,13Z,16Z,19Z)) (PMID 7545943); TG(20:3(5Z,8Z,11Z)/22:0/22:6(4Z,7Z,10Z,13Z,16Z,19Z)) (PMID 7545943); TG(20:3(5Z,8Z,11Z)/22:0/O-18:0) (PMID 7545943); TG(20:3(5Z,8Z,11Z)/24:0/20:3(5Z,8Z,11Z)) (PMID 7545943); TG(20:3(5Z,8Z,11Z)/24:0/22:1(13Z)) (PMID 7545943); TG(20:3(5Z,8Z,11Z)/24:0/24:1(15Z)) (PMID 7545943); TG(20:3(5Z,8Z,11Z)/24:0/18:2(9Z,12Z)) (PMID 7545943); TG(20:3(5Z,8Z,11Z)/24:0/18:3(6Z,9Z,12Z)) (PMID 7545943); TG(20:3(5Z,8Z,11Z)/24:0/20:2n6) (PMID 7545943); TG(20:3(5Z,8Z,11Z)/24:0/20:3n6) (PMID 7545943); TG(20:3(5Z,8Z,11Z)/24:0/20:4(5Z,8Z,11Z,14Z)) (PMID 7545943); TG(20:3(5Z,8Z,11Z)/24:0/22:2(13Z,16Z)) (PMID 7545943); TG(20:3(5Z,8Z,11Z)/24:0/22:4(7Z,10Z,13Z,16Z)) (PMID 7545943); TG(20:3(5Z,8Z,11Z)/24:0/22:5(4Z,7Z,10Z,13Z,16Z)) (PMID 7545943); TG(20:3(5Z,8Z,11Z)/24:0/18:3(9Z,12Z,15Z)) (PMID 7545943); TG(20:3(5Z,8Z,11Z)/24:0/18:4(6Z,9Z,12Z,15Z)) (PMID 7545943); TG(20:3(5Z,8Z,11Z)/24:0/20:4(8Z,11Z,14Z,17Z)) (PMID 7545943); TG(20:3(5Z,8Z,11Z)/24:0/20:5(5Z,8Z,11Z,14Z,17Z)) (PMID 7545943); TG(20:3(5Z,8Z,11Z)/24:0/22:5(7Z,10Z,13Z,16Z,19Z)) (PMID 7545943); TG(20:3(5Z,8Z,11Z)/24:0/22:6(4Z,7Z,10Z,13Z,16Z,19Z)) (PMID 7545943); TG(20:3(5Z,8Z,11Z)/24:0/O-18:0) (PMID 7545943); TG(20:3(5Z,8Z,11Z)/14:1(9Z)/20:3(5Z,8Z,11Z)) (PMID 7545943); TG(20:3(5Z,8Z,11Z)/14:1(9Z)/22:1(13Z)) (PMID 7545943); TG(20:3(5Z,8Z,11Z)/14:1(9Z)/24:1(15Z)) (PMID 7545943); TG(20:3(5Z,8Z,11Z)/14:1(9Z)/18:2(9Z,12Z)) (PMID 7545943); TG(20:3(5Z,8Z,11Z)/14:1(9Z)/18:3(6Z,9Z,12Z)) (PMID 7545943); TG(20:3(5Z,8Z,11Z)/14:1(9Z)/20:2n6) (PMID 7545943); TG(20:3(5Z,8Z,11Z)/14:1(9Z)/20:3n6) (PMID 7545943); TG(20:3(5Z,8Z,11Z)/14:1(9Z)/20:4(5Z,8Z,11Z,14Z)) (PMID 7545943); TG(20:3(5Z,8Z,11Z)/14:1(9Z)/22:2(13Z,16Z)) (PMID 7545943); TG(20:3(5Z,8Z,11Z)/14:1(9Z)/22:4(7Z,10Z,13Z,16Z)) (PMID 7545943); TG(20:3(5Z,8Z,11Z)/14:1(9Z)/22:5(4Z,7Z,10Z,13Z,16Z)) (PMID 7545943); TG(20:3(5Z,8Z,11Z)/14:1(9Z)/18:3(9Z,12Z,15Z)) (PMID 7545943); TG(20:3(5Z,8Z,11Z)/14:1(9Z)/18:4(6Z,9Z,12Z,15Z)) (PMID 7545943); TG(20:3(5Z,8Z,11Z)/14:1(9Z)/20:4(8Z,11Z,14Z,17Z)) (PMID 7545943); TG(20:3(5Z,8Z,11Z)/14:1(9Z)/20:5(5Z,8Z,11Z,14Z,17Z)) (PMID 7545943); TG(20:3(5Z,8Z,11Z)/14:1(9Z)/22:5(7Z,10Z,13Z,16Z,19Z)) (PMID 7545943); TG(20:3(5Z,8Z,11Z)/14:1(9Z)/22:6(4Z,7Z,10Z,13Z,16Z,19Z)) (PMID 7545943); TG(20:3(5Z,8Z,11Z)/14:1(9Z)/O-18:0) (PMID 7545943); TG(20:3(5Z,8Z,11Z)/16:1(9Z)/20:3(5Z,8Z,11Z)) (PMID 7545943); TG(20:3(5Z,8Z,11Z)/16:1(9Z)/22:1(13Z)) (PMID 7545943); TG(20:3(5Z,8Z,11Z)/16:1(9Z)/24:1(15Z)) (PMID 7545943); TG(20:3(5Z,8Z,11Z)/16:1(9Z)/18:2(9Z,12Z)) (PMID 7545943); TG(20:3(5Z,8Z,11Z)/16:1(9Z)/18:3(6Z,9Z,12Z)) (PMID 7545943); TG(20:3(5Z,8Z,11Z)/16:1(9Z)/20:2n6) (PMID 7545943); TG(20:3(5Z,8Z,11Z)/16:1(9Z)/20:3n6) (PMID 7545943); TG(20:3(5Z,8Z,11Z)/16:1(9Z)/20:4(5Z,8Z,11Z,14Z)) (PMID 7545943)